One subsystem of Model Exported from COBRA Toolbox (emilpaulitz/PCM), a genome-scale metabolic model of Arabidopsis thaliana: 18 reactions and 14 genes.

1. phytyl-diphosphate:homogentisate phytyltransferase (decarboxylating), EC 2.5.1.115
   [PR010401] Phytyl_diphosphate + Homogentisate -> CO2, carbon dioxide + Diphosphate, Pyrophosphate + 2-Methyl-6-phytylquinol  (chloroplast)
   Genes: HPT1
   Note: Imported from aragem model, gpr from Uniprot

2. S-adenosyl-L-methionine:2-methyl-6-phytyl-1,4-benzoquinol C3-methyltransferase, EC 2.1.1.295
   S-Adenosylmethionine + 2-Methyl-6-phytylquinol <-> Adenosylhomocysteine + H+, proton + 2,3-Dimethyl-5-phytylquinol  (chloroplast)
   Genes: APG1

3. S-adenosyl-L-methionine:2-phytyl-1,4-naphthoquinol C-methyltransferase, EC 2.1.1.329
   S-Adenosylmethionine + Demethylphylloquinol <-> Adenosylhomocysteine + H+, proton + Phylloquinol  (chloroplast)
   Genes: MENG

4. chorismate hydroxymutase, EC 5.4.4.2
   2 H+, proton + Chorismate <-> Isochorismate  (chloroplast)
   Genes: ICS2 or EDS16

5. 2-succinyl-5-enolpyruvyl-6-hydroxy-3-cyclohexene-1-carboxylate synthase, EC 2.2.1.9
   alpha-Ketoglutarate, 2-Oxoglutarate + 2 H+, proton + Isochorismate -> CO2, carbon dioxide + 2-Succinyl-5-enolpyruvyl-6-hydroxy-3-cyclohexene-1-carboxylate  (chloroplast)
   Genes: At1g68890/At1g68900
   Note: Imported from aragem model, gpr from Uniprot

6. 2-succinyl-6-hydroxy-2,4-cyclohexadiene-1-carboxylate synthase, EC 4.2.99.20
   2-Succinyl-5-enolpyruvyl-6-hydroxy-3-cyclohexene-1-carboxylate -> Pyruvate + H+, proton + (1R,6R)-6-Hydroxy-2-succinylcyclohexa-2,4-diene-1-carboxylate  (chloroplast)
   Genes: At1g68890/At1g68900
   Note: Imported from aragem model, gpr from Uniprot

7. O-succinylbenzoate:CoA ligase (AMP-forming), EC 6.2.1.26
   Adenosine 5-triphosphate + CoA + 3 H+, proton + 2-Succinylbenzoate -> Diphosphate, Pyrophosphate + Adenosine 5-monophosphate + 2-Succinylbenzoyl-CoA  (chloroplast)
   Genes: AAE14
   Note: Imported from aragem model, gpr from Uniprot

8. 4-(2-carboxyphenyl)-4-oxobutanoyl-CoA dehydratase (cyclizing), EC 4.1.3.36
   2-Succinylbenzoyl-CoA -> H2O, water + 1,4-Dihydroxy-2-naphthoyl-CoA  (chloroplast)
   Genes: GRMZM2G060156_T01.CDS or GRMZM2G060156_T02.CDS
   Note: Evidence and GPR from Uniprot or BRENDA

9. NADPH:demethylphylloquinone oxidoreductase, EC 1.6.5.12
   NADPH + H+, proton + 2-Phytyl-1,4-naphthoquinone <-> NADP+ + Demethylphylloquinol  (chloroplast)
   Genes: NDC1

10. S-adenosyl-L-methionine:6-geranylgeranyl-2-methylbenzene-1,4-diol C3-methyltransferase, EC 2.1.1.295
   S-Adenosylmethionine + 6-Geranylgeranyl-2-methylbenzene-1,4-diol <-> Adenosylhomocysteine + H+, proton + 6-Geranylgeranyl-2,3-dimethylbenzene-1,4-diol  (chloroplast)
   Genes: APG1

11. NADH:phylloquinone oxidoreductase, EC 1.6.5.2
   NADH + H+, proton + Phylloquinone -> NAD+ + Phylloquinol  (chloroplast)
   Note: Evidence and GPR from Uniprot or BRENDA

12. (1R,6R)-6-hydroxy-2-succinylcyclohexa-2,4-diene-1-carboxylate hydrolyase (2-succinylbenzoate-forming), EC 4.2.1.113
   (1R,6R)-6-Hydroxy-2-succinylcyclohexa-2,4-diene-1-carboxylate -> H2O, water + 2-Succinylbenzoate  (chloroplast)
   Genes: At1g68890/At1g68900
   Note: Imported from aragem model, gpr from Uniprot

13. gamma-tocopherol lyase (decyclizing), EC 5.5.1.24
   2,3-Dimethyl-5-phytylquinol <-> gamma-Tocopherol  (chloroplast)
   Genes: VTE1

14. S-adenosyl-L-methionine:gamma-tocopherol 5-O-methyltransferase, EC 2.1.1.95
   S-Adenosylmethionine + gamma-Tocopherol -> Adenosylhomocysteine + H+, proton + alpha-Tocopherol  (chloroplast)
   Genes: G-TMT
   Note: Imported from aragem model, gpr from Uniprot

15. delta-tocopherol lyase (decyclizing), EC 5.5.1.24
   2-Methyl-6-phytylquinol <-> delta-Tocopherol  (chloroplast)
   Genes: VTE1

16. S-adenosyl-L-methionine:delta-tocopherol 5-O-methyltransferase, EC 2.1.1.95
   S-Adenosylmethionine + delta-Tocopherol -> Adenosylhomocysteine + H+, proton + beta-Tocopherol  (chloroplast)
   Genes: G-TMT
   Note: Imported from aragem model, gpr from Uniprot

17. geranylgeranyl-diphosphate:homogentisate geranylgeranyltransferase, EC 2.5.1.116
   Geranylgeranyl_diphosphate + Homogentisate -> CO2, carbon dioxide + Diphosphate, Pyrophosphate + 6-Geranylgeranyl-2-methylbenzene-1,4-diol  (chloroplast)
   Genes: Os06g0646900
   Note: Imported from aragem model, gpr from Uniprot

18. phytyl-diphosphate:2-carboxy-1,4-naphthoquinone phytyltransferase, EC 2.5.1.130
   [PR010401] Phytyl_diphosphate + 2-Carboxy-1,4-naphthoquinone -> CO2, carbon dioxide + Diphosphate, Pyrophosphate + 2-Phytyl-1,4-naphthoquinone  (chloroplast)
   Genes: ABC4
   Note: Evidence and GPR from Uniprot or BRENDA

Subsystem: Ubiquinone and other terpenoid-quinone biosynthesis